One subsystem of AGORA2 Clostridium botulinum F str Langeland, a genome-scale metabolic model of Clostridium botulinum F str Langeland, version 2.01: 22 reactions and 40 genes.

- Aminoacetaldehyde + H2O + NAD+ <-> Glycine + 2 H+ + NADH in the cytosol. aldehyde dehydrogenase (aminoacetaldehyde, nad[c]) (EC 1.2.1.3), encoded by WP_011987997.1 or CLI_RS05765.
- Acetate + ATP <-> Acetyl phosphate + ADP in the cytosol. acetate kinase (EC 2.7.2.1), encoded by WP_012100397.1 or CLI_RS12275.
- Acetyl-CoA + phosphate <-> Acetyl phosphate + CoA in the cytosol. phosphotransacetylase (EC 2.3.1.8), encoded by CLI_RS12280 or WP_012100398.1.
- (R)-Acetoin <-> (S)-Acetoin in the cytosol. (R)-Acetoin racemase, encoded by WP_012100419.1 or CLI_RS12515.
- D-Glyceraldehyde + H+ + NADH <-> Glycerol + NAD+ in the cytosol. alcohol dehydrogenase (glycerol) (EC 1.1.1.1), encoded by CLI_RS01930 or WP_012047725.1 or WP_011988253.1.
- butanol + NAD+ <-> Butanal + H+ + NADH in the cytosol. alcohol dehydrogenase (butanol) (EC 1.1.1.-), encoded by (CLI_RS07330 or CLI_RS03790 or WP_011988245.1) and unknown gene.
- H+ + NADH + Propanal <-> NAD+ + 1-Propanol in the cytosol. alcohol dehydrogenase Propanal, encoded by CLI_RS07415.
- 2 Ferricytochrome c + D-lactate -> 2 Ferrocytochrome C + 2 H+ + Pyruvate in the cytosol. D-Lactate dehydrogenase irreversible (EC 1.1.2.4, 1.1.2.5), encoded by CLI_RS16800 or CLI_RS16805.
- CO2 + Pyruvate <-> enol-Oxaloacetate + H+ in the cytosol. 2-Hydroxyethylenedicarboxylate carboxy-lyase (pyruvate-forming), encoded by WP_011988045.1.
- D-lactate + NAD+ <-> H+ + NADH + Pyruvate in the cytosol. D-Lactate Dehydrogenase (EC 1.1.1.28), encoded by (CLI_RS16800 or CLI_RS16805) or (CLI_RS16805 or CLI_RS16800).
- CoA + Pyruvate -> Acetyl-CoA + Formate in the cytosol. pyruvate formate lyase (EC 2.3.1.54), encoded by (CLI_RS10580 or CLI_RS16200 or CLI_RS16365) or (CLI_RS10575 or CLI_RS16205 or CLI_RS16360).
- Acetaldehyde + CoA + NAD+ <-> Acetyl-CoA + H+ + NADH in the cytosol. acetaldehyde dehydrogenase (acetylating) (EC 1.2.1.10), encoded by WP_012100093.1 or (CLI_RS10585 or WP_012100102.1 or CLI_RS10530 or CLI_RS01930).
- Acetyl-CoA + Carboxybiotin-carboxyl-carrier protein -> Holocarboxylase (biotin covalent bound to Lys residue of apoC) + Malonyl-CoA in the cytosol. Acetyl-CoA:carbon-dioxide ligase (ADP-forming) (EC 6.4.1.2), encoded by CLI_RS18530 and CLI_RS18535.
- Acetyl-CoA + CO2 + Reduced ferredoxin <-> CoA + Oxidized ferredoxin + H+ + Pyruvate in the cytosol. Pyruvate-flavodoxin oxidoreductase (EC 1.2.7.-) (EC 1.2.7.1), encoded by CLI_RS06190 or CLI_RS13720.
- L-lactate -> Acetaldehyde + Formate in the cytosol. S lactate acetaldehyde lyase formate forming, encoded by CLI_RS08035.
- D-lactate + Ubiquinone-8 -> Pyruvate + Ubiquinol-8 in the cytosol. D-lactate dehydrogenase (EC 1.1.2.4), encoded by CLI_RS16805 or CLI_RS16800.
- Reduced glutathione + methylglyoxal -> (R)-S-lactoylglutathionate(1-) in the cytosol. Lactoylglutathione Lyase (EC 4.4.1.5), encoded by CLI_RS10915.
- 2 Ferricytochrome c + L-lactate -> 2 Ferrocytochrome C + 2 H+ + Pyruvate in the cytosol. L-Lactate dehydrogenase, irreversible, encoded by CLI_RS07805 or WP_012099630.1.
- L-lactate + Ubiquinone-8 -> Pyruvate + Ubiquinol-8 in the cytosol. L-Lactate dehydrogenase (ubiquinone) (EC 1.1.2.3), encoded by CLI_RS07805 or WP_012099630.1.
- L-lactate + Menaquinone 8 -> Menaquinol 8 + Pyruvate in the cytosol. L-Lactate dehydrogenase (menaquinone) (EC 1.1.2.3), encoded by WP_012099630.1 or CLI_RS07805.
- L-malate + NADP+ -> CO2 + NADPH + Pyruvate in the cytosol. Malic Enzyme (NADP) (EC 1.1.1.40), encoded by CLI_RS01440 or CLI_RS01215.
- Acetate + Diphosphate -> Acetyl phosphate + phosphate in the cytosol. Pyrophosphate:acetate phosphotransferase, encoded by CLI_RS12980 or WP_012100477.1.

Subsystem: Pyruvate metabolism